KBase model GCF_000191145.1: Transport, Vacuolar
Organism: Acinetobacter pittii PHEA-2
3 reactions and 6 genes.
The model file names no subsystems; reactions are grouped by the subsystem or pathway that their identifiers have in BiGG, VMH, KEGG or MetaCyc, so a group may be only a fragment of its pathway.

- H2O [cytosol] → H2O [extracellular space]. H2Ot5, no gene assigned.
- L-Glutamate [extracellular space] + H+ [extracellular space] ⇌ L-Glutamate [cytosol] + H+ [cytosol]. GLUt2, encoded by glt-4 and dctA and gltP.
- L-Lysine [cytosol] + H+ [extracellular space] ⇌ L-Lysine [extracellular space] + H+ [cytosol]. L-lysine transport out via proton antiport reversible, encoded by rhtB and BDGL_000327 and BDGL_002716.